UDP-alpha-D-glucose biosynthesis I in an organism or community that the file does not name
Subsystem of filtered-Reactions.tbl (DriesClose/Validation-PaRMMoSaHN), a genome-scale metabolic model of an organism or community that the file does not name. It holds 6 reactions and 4 genes.

1. UTP:alpha-D-glucose-1-phosphate uridylyltransferase (rxn00213_c0), EC 2.7.7.64, 2.7.7.9
   UTP + Glucose-1-phosphate <-> PPi + UDP-glucose  (cytosol)
   Genes: EGBHEG_08060 or EGBHEG_22175
   MetaNetX MNXR100022

2. alpha-D-Glucose 1-phosphate 1,6-phosphomutase (rxn00704_c0), EC 5.4.2.2, 2.7.5.1
   Glucose-1-phosphate <-> D-glucose-6-phosphate  (cytosol)
   Genes: EGBHEG_18405
   KEGG R08639; MetaNetX MNXR102548

3. D-Ribose 1,5-phosphomutase (rxn00778_c0), EC 5.4.2.7, 2.7.5.6
   Ribose 1-phosphate <-> ribose-5-phosphate  (cytosol)
   Genes: EGBHEG_16090 or EGBHEG_18405
   MetaNetX MNXR106810

4. alpha-D-Hexose 1-phosphate 1,6-phosphomutase (rxn02379_c0), EC 5.4.2.2, 2.7.5.1
   alpha-D-Hexose 1-phosphate <-> alpha-D-Hexose 6-phosphate  (cytosol)
   Genes: EGBHEG_18405
   KEGG R03319; MetaNetX MNXR108091

5. alpha-D-glucose 1,6-phosphomutase (rxn12204_c0), EC 5.4.2.2, 2.7.5.1
   Glucose-1-phosphate <-> beta-D-Glucose 6-phosphate  (cytosol)
   Genes: EGBHEG_18405

6. D-Ribose 1,5-phosphomutase (rxn15115_c0), EC 5.4.2.7, 2.7.5.6
   Ribose 1-phosphate <-> alpha-D-Ribose 5-phosphate  (cytosol)
   Genes: EGBHEG_16090 or EGBHEG_18405